One subsystem of SRR9221926.asm1 (Gibbons-Lab/2021_microbiome_course_data), a genome-scale metabolic model of an organism or community that the file does not name: 9 reactions and 1 gene.
The model file names no subsystems; reactions are grouped by the subsystem or pathway that their identifiers have in BiGG, VMH, KEGG or MetaCyc, so a group may be only a fragment of its pathway.

1. TNT nitroreductase 4 Hydroxylamino 2 6 dinitrotoluene
   H+ + 2 NADPH + 2 4 6 Trinitrotoluene → 4 Hydroxylamino 2 6 dinitrotoluene + H2O + 2 NADP+  (cytosol)

2. 2 4 6 dinitrotoluene meisenheimer dihydrideTNT derived hydroxylamines condensation
   4 Hydroxylamino 2 6 dinitrotoluene + 2 4 6 trinitrotoluene Meisenheimer dihydride complex → N N bis 3 5 dinitrotolyl amine + H2O + Nitrite  (cytosol)
   Genes: none (spontaneous)

3. N N bis 3 5 dinitrotolyl  amine extrusion pump
   N N bis 3 5 dinitrotolyl amine [cytosol] + H+ [periplasm] → N N bis 3 5 dinitrotolyl amine [extracellular space] + H+ [cytosol]
   Genes: k141_623_384

4. TNT nitroreductase 2 Hydroxylamino 4 6 dinitrotoluene
   H+ + 2 NADPH + 2 4 6 Trinitrotoluene → 2 Hydroxylamino 4 6 dinitrotoluene + H2O + 2 NADP+  (cytosol)

5. 2 4 6 dinitrotoluene meisenheimer dihydrideTNT derived hydroxylamines condensation
   2 Hydroxylamino 4 6 dinitrotoluene + 2 4 6 trinitrotoluene Meisenheimer dihydride complex → N 2 methyl 3 5 dinitrophenyl 4 methyl 3 5 dinitroaniline + H2O + Nitrite  (cytosol)
   Genes: none (spontaneous)

6. N  2 methyl 3 5 dinitrophenyl  4 methyl 3 5 dinitroaniline extrusion pump
   N 2 methyl 3 5 dinitrophenyl 4 methyl 3 5 dinitroaniline [cytosol] + H+ [periplasm] → N 2 methyl 3 5 dinitrophenyl 4 methyl 3 5 dinitroaniline [extracellular space] + H+ [cytosol]
   Genes: k141_623_384

7. TNT nitroreductase Meisenheimer monohydride complex forming
   H+ + NADPH + 2 2 4 6 Trinitrotoluene → NADP+ + 2 2 4 6 Trinitrotoluene Meisenheimer monohydride complex  (cytosol)

8. TNT nitroreductase Meisenheimer dihydride complex forming
   H+ + NADPH + 2 2 4 6 Trinitrotoluene Meisenheimer monohydride complex → NADP+ + 2 2 4 6 trinitrotoluene Meisenheimer dihydride complex  (cytosol)

9. 2 4 6 trinitrotoluene extrusion pump
   H+ [periplasm] + 2 4 6 Trinitrotoluene [cytosol] → H+ [cytosol] + 2 4 6 Trinitrotoluene [extracellular space]
   Genes: k141_623_384

Subsystem: Xenobiotic tolerance